Cardiolipin Biosynthesis CL(i-12:0/13:0/13:0/a-25:0) (SMP0227859)

Organism: Homo sapiens
Category: Metabolite Pathway / Metabolic

Description:
Cardiolipin (CL) is an important component of the inner mitochondrial membrane where it constitutes about 20% of the total lipid composition. It is essential for the optimal function of numerous enzymes that are involved in mitochondrial energy metabolism (Wikipedia). Cardiolipin biosynthesis occurs mainly in the mitochondria, but there also exists an alternative synthesis route for CDP-diacylglycerol that takes place in the endoplasmic reticulum. This second route may supplement this pathway. All membrane-localized enzymes are coloured dark green in the image. First, dihydroxyacetone phosphate (or glycerone phosphate) from glycolysis is used by the cytosolic enzyme glycerol-3-phosphate dehydrogenase [NAD(+)] to synthesize sn-glycerol 3-phosphate. Second, the mitochondrial outer membrane enzyme glycerol-3-phosphate acyltransferase esterifies an acyl-group to the sn-1 position of sn-glycerol 3-phosphate to form 1-acyl-sn-glycerol 3-phosphate (lysophosphatidic acid or LPA). Third, the enzyme 1-acyl-sn-glycerol-3-phosphate acyltransferase converts LPA into phosphatidic acid (PA or 1,2-diacyl-sn-glycerol 3-phosphate) by esterifying an acyl-group to the sn-2 position of the glycerol backbone. PA is then transferred to the inner mitochondrial membrane to continue cardiolipin synthesis. Fourth, magnesium-dependent phosphatidate cytidylyltransferase catalyzes the conversion of PA into CDP-diacylglycerol. Fifth, CDP-diacylglycerol--glycerol-3-phosphate 3-phosphatidyltransferase synthesizes phosphatidylglycerophosphate (PGP). Sixth, phosphatidylglycerophosphatase and protein-tyrosine phosphatase dephosphorylates PGP to form phosphatidylglycerol (PG). Last, cardiolipin synthase catalyzes the synthesis of cardiolipin by transferring a phosphatidyl group from a second CDP-diacylglycerol to PG. It requires a divalent metal cation cofactor.

Reactions among these elements:
1. Dihydroxyacetone phosphate + NADH => Glycerol 3-phosphate + NAD; catalyst: Glycerol-3-phosphate dehydrogenase [NAD(+)], cytoplasmic (GPD1)
2. Isododecanoyl-CoA + Glycerol 3-phosphate => Coenzyme A + LysoPA(i-12:0/0:0); catalyst: Glycerol-3-phosphate acyltransferase (GPAM)

Proteins:
Glycerol-3-phosphate dehydrogenase [NAD(+)], cytoplasmic (GPD1, P21695); 1-Acyl-sn-glycerol-3-phosphate acyltransferase epsilon (AGPAT5, Q9NUQ2); Phosphatidate cytidylyltransferase 2 (CDS2, O95674); CDP-diacylglycerol--glycerol-3-phosphate 3-phosphatidyltransferase, mitochondrial (PGS1, Q32NB8); Phosphatidylglycerophosphatase and protein-tyrosine phosphatase 1 (PTPMT1, Q8WUK0); Cardiolipin synthase (CRLS1, Q9UJA2); Glycerol-3-phosphate acyltransferase

Genes in the diagram:
GPAM

Metabolites:
Coenzyme A; Cytidine monophosphate; Cytidine triphosphate; Dihydroxyacetone phosphate; Glycerol 3-phosphate; Hydrogen Ion; Isododecanoyl-CoA; LysoPA(i-12:0/0:0); NAD; NADH; PG(16:0/16:0); Phosphate; Pyrophosphate; Tridecanoyl-CoA; Water

References:
PMID 16678169, PMID 21173190, PMID 22409430, PMID 16460752, PMID 24549054, PMID 7772607, PMID 14702039, PMID 17974005